Homologous recombination - Microbacterium sp. BH-3-3-3
KEGG pathway mih03440
Organism: Microbacterium sp. BH-3-3-3 (Prokaryotes > Bacteria > Actinomycetota > Microbacterium)
The steps and any description are KEGG's general ones. This genome's genes are matched to them by orthology.
Class: Genetic Information Processing > Replication and repair

Genes:
* BJP65_00395: hypothetical protein [K03111]
* BJP65_09145: single-stranded DNA-binding protein [K03111]
* BJP65_08965: DNA replication/repair protein RecF [K03629]
* BJP65_00870: DNA repair protein RecO [K03584]
* BJP65_13540: recombination protein RecR [K06187]
* BJP65_03480: recombinase RecA [K03553]
* BJP65_01675: DNA polymerase I [K02335; EC 2.7.7.7]
* BJP65_01380: Holliday junction DNA helicase RuvA [K03550]
* BJP65_01385: Holliday junction DNA helicase RuvB [K03551; EC 5.6.2.4]
* BJP65_01375: crossover junction endodeoxyribonuclease RuvC [K01159; EC 3.1.21.10]
* BJP65_16105: ATP-dependent DNA helicase RecG [K03655; EC 5.6.2.4]
* BJP65_02660: DNA polymerase III subunit alpha [K02337; EC 2.7.7.7]
* BJP65_08970: DNA polymerase III subunit beta [K02338; EC 2.7.7.7]
* BJP65_13535: DNA polymerase III, subunit gamma and tau [K02343; EC 2.7.7.7]
* BJP65_00770: DNA polymerase III subunit delta [K02340; EC 2.7.7.7]
* BJP65_13720: DNA polymerase III subunit delta' [K02341; EC 2.7.7.7]
* BJP65_01965: DNA polymerase III subunit epsilon [K02342; EC 2.7.7.7]
* BJP65_15240: DNA polymerase III subunit epsilon [K02342; EC 2.7.7.7]
* BJP65_01575: preprotein translocase subunit SecA [K04066; EC 5.6.2.4]
